One subsystem of ccme_p (ZOROLOLO/Chroococcidiopsis_GEM), a genome-scale metabolic model of an organism or community that the file does not name: 39 reactions and 3 genes.

reaction | equation | compartment | EC | gene rule | PMID
ATP:D-fructose 6-phosphotransferase | ATP + D-Fructose -> H+ + ADP + D-fructose-6-phosphate | cytosol | 2.7.1.1, 2.7.1.2 | NZ_CP083761_1_2573 | -
alpha,alpha-Trehalose-6-phosphate phosphoglucohydrolase | H2O + Trehalose 6-phosphate -> D-Glucose + D-glucose-6-phosphate | cytosol | 3.2.1.93 | NZ_CP083761_1_1179 or NZ_CP083761_1_2192 | -
ATP:D-glucose 6-phosphotransferase | D-Glucose + ATP -> H+ + ADP + D-glucose-6-phosphate | cytosol | 2.7.1.1, 2.7.1.2 | NZ_CP083761_1_2573 | -
ITP:D-glucose 6-phosphotransferase | D-Glucose + ITP -> H+ + D-glucose-6-phosphate + IDP | cytosol | 2.7.1.1, 2.7.1.2 | NZ_CP083761_1_2573 | -
dATP:D-glucose 6-phosphotransferase | D-Glucose + dATP -> H+ + D-glucose-6-phosphate + dADP | cytosol | 2.7.1.1, 2.7.1.2 | NZ_CP083761_1_2573 | -
ITP:D-fructose 6-phosphotransferase | ITP + D-Fructose -> H+ + IDP + D-fructose-6-phosphate | cytosol | 2.7.1.1, 2.7.1.2 | NZ_CP083761_1_2573 | -
dATP:D-fructose 6-phosphotransferase | D-Fructose + dATP -> H+ + D-fructose-6-phosphate + dADP | cytosol | 2.7.1.1, 2.7.1.2 | NZ_CP083761_1_2573 | -
ATP:D-mannose 6-phosphotransferase | ATP + D-Mannose -> H+ + ADP + D-mannose-6-phosphate | cytosol | 2.7.1.1, 2.7.1.2 | NZ_CP083761_1_2573 | -
ITP:D-mannose 6-phosphotransferase | ITP + D-Mannose -> H+ + IDP + D-mannose-6-phosphate | cytosol | 2.7.1.1, 2.7.1.2 | NZ_CP083761_1_2573 | -
dATP:D-mannose 6-phosphotransferase | dATP + D-Mannose -> H+ + D-mannose-6-phosphate + dADP | cytosol | 2.7.1.1, 2.7.1.2 | NZ_CP083761_1_2573 | -
ATP:D-glucosamine 6-phosphotransferase | ATP + GLUM -> H+ + ADP + D-Glucosamine phosphate | cytosol | 2.7.1.1, 2.7.1.2 | NZ_CP083761_1_2573 | -
ITP:D-glucosamine 6-phosphotransferase | ITP + GLUM -> H+ + IDP + D-Glucosamine phosphate | cytosol | 2.7.1.1, 2.7.1.2 | NZ_CP083761_1_2573 | -
dATP:D-glucosamine 6-phosphotransferase | dATP + GLUM -> H+ + D-Glucosamine phosphate + dADP | cytosol | 2.7.1.1, 2.7.1.2 | NZ_CP083761_1_2573 | -
ATP:D-hexose 6-phosphotransferase | ATP + D-Hexose -> ADP + D-Hexose 6-phosphate | cytosol | 2.7.1.1, 2.7.1.2 | NZ_CP083761_1_2573 | -
ITP:D-hexose 6-phosphotransferase | ITP + D-Hexose -> IDP + D-Hexose 6-phosphate | cytosol | 2.7.1.1, 2.7.1.2 | NZ_CP083761_1_2573 | -
dATP:D-hexose 6-phosphotransferase | dATP + D-Hexose -> dADP + D-Hexose 6-phosphate | cytosol | 2.7.1.1, 2.7.1.2 | NZ_CP083761_1_2573 | -
ATP:D-hexose 6-phosphotransferase | ATP + Sorbitol -> H+ + ADP + Sorbitol 6-phosphate | cytosol | 2.7.1.1, 2.7.1.2 | NZ_CP083761_1_2573 | -
ITP:D-hexose 6-phosphotransferase | ITP + Sorbitol -> H+ + IDP + Sorbitol 6-phosphate | cytosol | 2.7.1.1, 2.7.1.2 | NZ_CP083761_1_2573 | -
dATP:D-hexose 6-phosphotransferase | dATP + Sorbitol -> H+ + dADP + Sorbitol 6-phosphate | cytosol | 2.7.1.1, 2.7.1.2 | NZ_CP083761_1_2573 | -
ITP:D-glucose 6-phosphotransferase | ITP + ALPHA-D-GLUCOSE -> H+ + IDP + 6-O-phosphonato-alpha-D-glucopyranose | cytosol | 2.7.1.1, 2.7.1.2 | NZ_CP083761_1_2573 | -
R06113 | H2O + Trehalose 6-phosphate -> beta-D-Glucose + beta-D-Glucose 6-phosphate | cytosol | 3.2.1.93 | NZ_CP083761_1_1179 or NZ_CP083761_1_2192 | -
ATP:beta-D-glucose 6-phosphotransferase | beta-D-Glucose + ATP -> H+ + ADP + beta-D-Glucose 6-phosphate | cytosol | 2.7.1.1, 2.7.1.2 | NZ_CP083761_1_2573 | -
ITP:D-glucose 6-phosphotransferase | beta-D-Glucose + ITP -> H+ + IDP + beta-D-Glucose 6-phosphate | cytosol | 2.7.1.1, 2.7.1.2 | NZ_CP083761_1_2573 | -
dATP:D-glucose 6-phosphotransferase | beta-D-Glucose + dATP -> H+ + dADP + beta-D-Glucose 6-phosphate | cytosol | 2.7.1.1, 2.7.1.2 | NZ_CP083761_1_2573 | -
ATP:D-fructose 6-phosphotransferase | ATP + D-Fructose -> H+ + ADP + 6-O-phosphonato-beta-D-fructofuranose | cytosol | 2.7.1.1, 2.7.1.2 | NZ_CP083761_1_2573 | -
ITP:D-fructose 6-phosphotransferase | ITP + D-Fructose -> H+ + IDP + 6-O-phosphonato-beta-D-fructofuranose | cytosol | 2.7.1.1, 2.7.1.2 | NZ_CP083761_1_2573 | -
dATP:D-glucose 6-phosphotransferase | dATP + ALPHA-D-GLUCOSE -> H+ + dADP + 6-O-phosphonato-alpha-D-glucopyranose | cytosol | 2.7.1.1, 2.7.1.2 | NZ_CP083761_1_2573 | -
dATP:D-fructose 6-phosphotransferase | D-Fructose + dATP -> H+ + dADP + 6-O-phosphonato-beta-D-fructofuranose | cytosol | 2.7.1.1, 2.7.1.2 | NZ_CP083761_1_2573 | -
ATP:D-mannose 6-phosphotransferase | ATP + ALPHA-D-MANNOSE -> H+ + ADP + D-mannose-6-phosphate | cytosol | 2.7.1.1, 2.7.1.2 | NZ_CP083761_1_2573 | -
ATP:D-mannose 6-phosphotransferase | ATP + beta-D-Mannose -> H+ + ADP + D-mannose-6-phosphate | cytosol | 2.7.1.1, 2.7.1.2 | NZ_CP083761_1_2573 | -
ITP:D-mannose 6-phosphotransferase | ITP + ALPHA-D-MANNOSE -> H+ + IDP + D-mannose-6-phosphate | cytosol | 2.7.1.1, 2.7.1.2 | NZ_CP083761_1_2573 | -
ITP:D-mannose 6-phosphotransferase | ITP + beta-D-Mannose -> H+ + IDP + D-mannose-6-phosphate | cytosol | 2.7.1.1, 2.7.1.2 | NZ_CP083761_1_2573 | -
dATP:D-mannose 6-phosphotransferase | dATP + ALPHA-D-MANNOSE -> H+ + D-mannose-6-phosphate + dADP | cytosol | 2.7.1.1, 2.7.1.2 | NZ_CP083761_1_2573 | -
dATP:D-mannose 6-phosphotransferase | dATP + beta-D-Mannose -> H+ + D-mannose-6-phosphate + dADP | cytosol | 2.7.1.1, 2.7.1.2 | NZ_CP083761_1_2573 | -
ATP:alpha-D-glucose 6-phosphotransferase | ATP + ALPHA-D-GLUCOSE -> H+ + ADP + 6-O-phosphonato-alpha-D-glucopyranose | cytosol | 2.7.1.1, 2.7.1.2 | NZ_CP083761_1_2573 | -
ATP:D-glucosamine 6-phosphotransferase | ATP + beta-D-Glucosamine -> H+ + ADP + D-Glucosamine phosphate | cytosol | 2.7.1.1, 2.7.1.2 | NZ_CP083761_1_2573 | -
ITP:D-glucosamine 6-phosphotransferase | ITP + beta-D-Glucosamine -> H+ + IDP + D-Glucosamine phosphate | cytosol | 2.7.1.1, 2.7.1.2 | NZ_CP083761_1_2573 | -
dATP:D-glucosamine 6-phosphotransferase | dATP + beta-D-Glucosamine -> H+ + D-Glucosamine phosphate + dADP | cytosol | 2.7.1.1, 2.7.1.2 | NZ_CP083761_1_2573 | -
ATP:D-fructose 6-phosphotransferase | ATP + FRUCTOSE -> H+ + ADP + 6-O-phosphonato-beta-D-fructofuranose | cytosol | 2.7.1.1, 2.7.1.2 | NZ_CP083761_1_2573 | -

Genes: NZ_CP083761_1_2573, NZ_CP083761_1_1179, NZ_CP083761_1_2192

Subsystem: trehalose degradation I (low osmolarity)